EMBL GEMs Kosakonia sacchari SP1: Reactions with no subsystem
Organism: Kosakonia sacchari SP1
17 reactions and 18 genes.

1. Alcohol dehydrogenase (propanol) (ALCD3), EC 1.1.1.202
   NAD+ + 1-Propanol <=> H+ + NADH + Propanal  (cytosol)
   Genes: C813_RS35165 [WP_017456708_1] or fucO [WP_017459670_1]

2. 4 carboxymuconolactone decarboxylase (CMLDC), EC 4.1.1.44
   4-Carboxymuconolactone => CO2 + H+ + 5-Oxo-4,5-dihydrofuran-2-acetate  (cytosol)

3. Flavodoxin reductase (NADPH) (FLDR), EC 1.19.1.1, 1.19.1.
   H+ + NADPH + Flavodoxin (oxidized) - obsolete => NADP+ + Flavodoxin (reduced) - obsolete  (cytosol)
   Genes: (ygfZ [WP_017457615_1] and bcsZ [WP_025263803_1]) or (fldB [WP_017457618_1] and fpr [WP_017459644_1]) or (bcsZ [WP_025263803_1] and WP_096325416.1)

4. Glutaredoxin reductase (GRXR), EC 1.8.4.2
   Glutaredoxin (oxidized) + 2 Reduced glutathione => Glutaredoxin (reduced) + Oxidized glutathione  (cytosol)
   Genes: C813_RS38110 [WP_017456131_1] or grxB [WP_017456393_1] or C813_RS35765 [WP_017456597_1] or grxC [WP_017458192_1]

5. SCYSSL (SCYSSL_1)
   2 Reduced glutathione + S-Sulfo-L-cysteine <=> L-Cysteine + Oxidized glutathione + H+ + Sulfite  (cytosol)

6. Biomass reaction (Growth)
   0.000215957 10-Formyltetrahydrofolate + 0.497466 L-Alanine + 0.000215957 S-Adenosyl-L-methionine + 0.286451 L-Arginine + 0.233442 L-Asparagine + 0.233442 L-Aspartate + 52.4155 ATP + 0.00504062 Calcium + 0.00504062 Chloride + 0.000557809 CoA + 9.68419e-05 Co2+ + 0.129292 CTP + 0.000686609 Cu2+ + 0.0886878 L-Cysteine + 0.0253397 DATP + 0.0261638 DCTP + 0.0261638 DGTP + 0.0253397 DTTP + 0.000215957 FAD + 0.00650293 Fe2+ + 0.00756142 Fe3+ + 0.254849 L-Glutamine + 0.254849 L-Glutamate + 0.59329 Glycine + 0.208303 GTP + 47.0666 H2O + 0.0917461 L-Histidine + 0.281354 L-Isoleucine + 0.189029 Potassium + 0.436303 L-Leucine + 0.332324 L-Lysine + 0.148832 L-Methionine + 0.00840103 Magnesium + 0.000215957 5,10-Methylenetetrahydrofolate + 0.000669178 Mn2+ + 9.68419e-05 Menaquinol 8 + 0.00177318 NAD+ + 0.000432883 NADP+ + 0.179414 L-Phenylalanine + 0.214074 L-Proline + 0.000215957 Pyridoxal 5'-phosphate + 0.000215957 Riboflavin + 0.208977 L-Serine + 0.004201 Sulfate + 0.000215957 5,6,7,8-Tetrahydrofolate + 0.000215957 Thiamine diphosphate + 0.245675 L-Threonine + 0.0550478 L-Tryptophan + 0.133541 L-Tyrosine + 0.0968419 Undecaprenyl-diphospho-N-acetylmuramoyl-(N-acetylglucosamine)-L-ala-D-glu-meso-2,6-diaminopimeloyl-D-ala-D-ala + 0.139553 UTP + 0.409798 L-Valine + 0.000330231 Zinc => 52.2462 ADP + 52.2462 H+ + 52.242 Phosphate + 0.749462 Diphosphate  (cytosol)

7. Acetohydroxy acid isomeroreductase (KARA1i), EC 1.1.1.86
   (S)-2-Acetolactate + H+ + NADPH => (R)-2,3-Dihydroxy-3-methylbutanoate + NADP+  (cytosol)
   Genes: ilvC [WP_017459707_1]

8. 3-ketoacyl-CoA thiolase (KAT2), EC 2.3.1.9
   3-Oxohexanoyl-CoA + CoA => Acetyl-CoA + Butanoyl-CoA  (cytosol)
   Genes: fadI [WP_017458645_1] or fadA [WP_017459765_1]

9. Pyruvate synthase (POR_2)
   CoA + Pyruvate + Ferredoxin (oxidized form 4:2) <=> Acetyl-CoA + CO2 + H+ + Ferredoxin (reduced form 4:2)  (cytosol)
   Genes: nifJ [WP_017456752_1]

10. 3-ketoacyl-CoA thiolase (KAT3), EC 2.3.1.9
   3-Oxooctanoyl-CoA + CoA => Acetyl-CoA + Hexanoyl-CoA (n-C6:0CoA)  (cytosol)
   Genes: fadI [WP_017458645_1] or fadA [WP_017459765_1]

11. 3-ketoacyl-CoA thiolase (KAT4), EC 2.3.1.9
   3-Oxodecanoyl-CoA + CoA => Acetyl-CoA + Octanoyl-CoA (n-C8:0CoA)  (cytosol)
   Genes: fadI [WP_017458645_1] or fadA [WP_017459765_1]

12. 3-ketoacyl-CoA thiolase (KAT5), EC 2.3.1.9
   3-Oxododecanoyl-CoA + CoA => Acetyl-CoA + Decanoyl-CoA (n-C10:0CoA)  (cytosol)
   Genes: fadI [WP_017458645_1] or fadA [WP_017459765_1]

13. 3-ketoacyl-CoA thiolase (KAT6), EC 2.3.1.9
   3-Oxotetradecanoyl-CoA + CoA => Acetyl-CoA + Dodecanoyl-CoA (n-C12:0CoA)  (cytosol)
   Genes: fadI [WP_017458645_1] or fadA [WP_017459765_1]

14. 3-ketoacyl-CoA thiolase (KAT7), EC 2.3.1.9
   3-Oxohexadecanoyl-CoA + CoA => Acetyl-CoA + Tetradecanoyl-CoA (n-C14:0CoA)  (cytosol)
   Genes: fadI [WP_017458645_1] or fadA [WP_017459765_1]

15. Phosphoglycerate mutase (PGM_1), EC 5.4.2.12
   3-Phospho-D-glycerate <=> D-Glycerate 2-phosphate  (cytosol)
   Genes: C813_RS24075 [WP_017458282_1]

16. Phosphonate hydrogenase (periplasm) (PPTHpp)
   H2O + Phosphonate => H2 + Phosphate  (periplasm)
   Genes: WP_025263715.1

17. Xylose isomerase (XYLI2i), EC 5.3.1.5
   D-Fructose => D-Glucose  (cytosol)
   Genes: xylA [WP_017458217_1]